Triacylglycerol Metabolism TG(12:0/16:0/20:0) (SMP0006895, PW007753)

Organism: Saccharomyces cerevisiae
Category: Metabolic

Description
A triglyceride (TG, triacylglycerol, TAG, or triacylglyceride) is an ester derived from glycerol and three fatty acids. The biosynthesis of triacylglycerol is localized to the endoplasmic reticulum membrane and starts with glycerol 3-phosphate reacting with acyl-CoA through a glycerol-3-phosphate O-acyltransferase resulting in the release of lysophosphatidic acid (LPA). This, in turn, reacts with an acyl-CoA through a lipase complex resulting in the release of CoA and phosphatidic acid. Phosphatidic acid reacts with water through a phosphatidic acid phosphohydrolase 1 resulting in the release of a phosphate and a diacylglycerol. This reaction can be reversed through a CTP-dependent diacylglycerol kinase. The diacylglycerol reacts in the endoplasmic reticulum with an acyl-CoA through a diacylglycerol O-acyltransferase resulting in the release of coenzyme A and a triacylglycerol. Triacylglycerol metabolism begins with a reaction with water through lipase resulting in the release of a fatty acid, hydrogen ion, and a diacylglycerol. Diacylglycerol then reacts with a lipase 3 resulting in the release of a fatty acid and a monoacylglycerol. Monoacylglycerol reacts with monoglyceride lipase resulting in the release of a fatty acid in glycerol.

Proteins
Lipase 3 (TGL3, P40308); Lipase 2 (TGL2, P54857); Lipase 5 (TGL5, Q12043); Lipase 4 (TGL4, P36165); Diacylglycerol O-acyltransferase 1 (DGA1, Q08650); Sterol esterase TGL1 (TGL1, P34163); Monoglyceride lipase (YJU3, P28321); Glycerol-3-phosphate O-acyltransferase 2 (GPT2, P36148); Glycerol-3-phosphate O-acyltransferase 1 (SCT1, P32784); acyl-CoA:lyso-phospholipid acyltransferase (ALE1, Q08548); Probable 1-acyl-sn-glycerol-3-phosphate acyltransferase (SLC1, P33333); Lysophosphatidic acid:oleoyl-CoA acyltransferase 1 (LOA1, Q06508); glycerol-3-phosphate O-acyltransferase / dihydroxyacetone phosphate acyltransferase (GPT2, P36148); CTP-dependent diacylglycerol kinase 1 (DGK1, Q12382); Phosphatidic acid phosphohydrolase 1 (PAH1, P32567)

Metabolites
CDP; Coenzyme A; Cytidine triphosphate; DG(12:0/20:0/0:0); Fatty Acid; Glycerol; Glycerol 3-phosphate; Hydrogen Ion; LPA(12:0/0:0); MG(16:0/0:0/0:0); PA(12:0/20:0); Palmitic acid; Phosphate; TG(12:0/16:0/20:0); Water; long-chain fatty acyl-CoA

Reactions and transport
1. long-chain fatty acyl-CoA + Glycerol 3-phosphate => Coenzyme A + LPA(12:0/0:0); enzyme: glycerol-3-phosphate O-acyltransferase / dihydroxyacetone phosphate acyltransferase (GPT2); EC 2.3.1.15,2.3.1.42
2. long-chain fatty acyl-CoA + LPA(12:0/0:0) => Coenzyme A + PA(12:0/20:0); enzyme: oleoyl-CoA: lysophosphatidate acyltransferase (LOA1, ALE1, TGL4, SLC1, TGL5); EC 2.3.1.23,2.3.1.51
3. PA(12:0/20:0) + Water => DG(12:0/20:0/0:0) + Phosphate; enzyme: Phosphatidic acid phosphohydrolase 1 (PAH1); EC 3.1.3.4
4. Water + DG(12:0/20:0/0:0) => Palmitic acid + Hydrogen Ion + MG(16:0/0:0/0:0); enzyme: Lipase 3 (TGL3); EC 3.1.1.3
5. Water + MG(16:0/0:0/0:0) => Glycerol + Palmitic acid + Hydrogen Ion; enzyme: Monoglyceride lipase (YJU3); EC 3.1.1.23
6. DG(12:0/20:0/0:0) + MG(16:0/0:0/0:0) => TG(12:0/16:0/20:0)
7. Water + TG(12:0/16:0/20:0) => Hydrogen Ion + Fatty Acid + DG(12:0/20:0/0:0); enzyme: triacylglycerol lipase complex (TGL3, TGL4, TGL5, TGL1, TGL2); EC 3.1.1.13
8. long-chain fatty acyl-CoA + DG(12:0/20:0/0:0) => Coenzyme A + TG(12:0/16:0/20:0); enzyme: Diacylglycerol O-acyltransferase 1 (DGA1); EC 2.3.1.20,2.3.1.22
9. Cytidine triphosphate + DG(12:0/20:0/0:0) => PA(12:0/20:0) + CDP + Hydrogen Ion; enzyme: CTP-dependent diacylglycerol kinase 1 (DGK1); EC 2.7.1.174
10. long-chain fatty acyl-CoA + Glycerol 3-phosphate => Coenzyme A + LPA(12:0/0:0); enzyme: Glycerol-3-phosphate O-acyltransferase (GPT2, SCT1); EC 2.3.1.15,2.3.1.42

References
PMID 10515935, PMID 16916618, PMID 16267052